Model Exported from COBRA Toolbox (hongzhonglu/yeast_GEM_multi_omics_analysis): Nicotinate and nicotinamide metabolism
Organism: Saccharomyces cerevisiae S288C
16 reactions and 17 genes.

1. 5'-nucleotidase (CMP) (r_0076)
   CMP + H2O -> cytidine + phosphate  (cytoplasm)
   Genes: PHM8 or SDT1

2. 5'-nucleotidase (UMP) (r_0078)
   H2O + UMP -> phosphate + uridine  (cytoplasm)
   Genes: PHM8 or SDT1

3. NAD kinase (r_0766)
   ATP + NAD -> ADP + H+ + NADP(+)  (cytoplasm)
   Genes: YEF1 or UTR1 or POS5

4. NAD nucleosidase nuclear (r_0767)
   H2O + NAD -> ADP-ribose + H+ + nicotinamide  (cytoplasm)
   Genes: SIR2 or HST4 or HST1 or HST3 or HST2

5. NAD synthase (r_0769)
   ATP + deamido-NAD(+) + H2O + L-glutamine <-> AMP + diphosphate + H+ + L-glutamate + NAD  (cytoplasm)
   Genes: QNS1

6. NADH kinase (r_0771)
   ATP + NADH -> ADP + H+ + NADPH  (cytoplasm)
   Genes: YEF1 or UTR1

7. NADH kinase mitochondrial (r_0772)
   ATP + NADH -> ADP + H+ + NADPH  (cytoplasm)
   Genes: YEF1 or UTR1 or POS5

8. NAPRtase (r_0775)
   ATP + H+ + nicotinate + PRPP -> ADP + diphosphate + nicotinic acid D-ribonucleotide + phosphate  (cytoplasm)
   Genes: NPT1

9. nicotinamidase (r_0781)
   H2O + nicotinamide -> ammonium + nicotinate  (cytoplasm)
   Genes: PNC1

10. NAPRtase (r_0774)
   ATP + H+ + nicotinate + PRPP -> ADP + diphosphate + nicotinic acid D-ribonucleotide + phosphate  (cytoplasm)
   Genes: NPT1

11. nicotinate-nucleotide adenylyltransferase (r_0785)
   ATP + H+ + nicotinic acid D-ribonucleotide -> deamido-NAD(+) + diphosphate  (cytoplasm)
   Genes: NMA2 or NMA1

12. NAD synthase (r_0768)
   ATP + deamido-NAD(+) + H2O + L-glutamine -> AMP + diphosphate + H+ + L-glutamate + NAD  (cytoplasm)
   Genes: QNS1

13. nicotinamide-nucleotide adenylyltransferase (r_0783)
   ATP + H+ + NMN -> diphosphate + NAD  (cytoplasm)
   Genes: POF1 or NMA1

14. nicotinamide-nucleotide adenylyltransferase (r_0784)
   ATP + H+ + NMN -> diphosphate + NAD  (cytoplasm)
   Genes: NMA2 or NMA1

15. nicotinate-nucleotide diphosphorylase (carboxylating) (r_0786)
   2 H+ + PRPP + quinolinate -> carbon dioxide + diphosphate + nicotinic acid D-ribonucleotide  (cytoplasm)
   Genes: BNA6

16. nicotinate-nucleotide diphosphorylase (carboxylating) (r_0787)
   2 H+ + PRPP + quinolinate -> carbon dioxide + diphosphate + nicotinic acid D-ribonucleotide  (cytoplasm)
   Genes: BNA6